A KEGG organism pathway
Organism: Variovorax sp. PAMC26660 (Prokaryotes > Bacteria > Betaproteobacteria > Variovorax)
The steps and any description are KEGG's general ones. This genome's genes are matched to them by orthology.
Only part of this genome's gene assignments is listed here.

## Genes
  rpoA (H7F35_10195): DNA-directed RNA polymerase subunit alpha [K03040; EC 2.7.7.6]
  rpoB (H7F35_15465): DNA-directed RNA polymerase subunit beta [K03043; EC 2.7.7.6]
  rpoC (H7F35_15470): DNA-directed RNA polymerase subunit beta' [K03046; EC 2.7.7.6]

Name of this pathway: RNA polymerase - Variovorax sp. PAMC26660
KEGG pathway vaz03020
Class: Genetic Information Processing > Transcription
